AGORA2 Staphylococcus epidermidis NIHLM053: genome-scale metabolic model of Staphylococcus epidermidis NIHLM053 (version 2.01)
AGORA2 reconstructs the metabolism of human-associated microbes: drafts from KBase/ModelSEED refined with the DEMETER pipeline (Heinken et al. 2023, PMID 36658342).

The model has 1676 reactions, 1581 metabolites and 1156 genes. Metabolites by compartment: cytosol 1406, extracellular space 175.

Subsystems (reactions, genes):
- Exchange/demand reaction: 193, 122
- Glycerophospholipid metabolism: 177, 68
- Transport, extracellular: 168, 132
- Fatty acid synthesis: 120, 12
- Cell wall biosynthesis: 77, 44
- Nucleotide interconversion: 70, 53
- Valine, leucine, and isoleucine metabolism: 37, 33
- Arginine and proline metabolism: 35, 52
- Xenobiotics metabolism: 33, 32
- Glycolysis/gluconeogenesis: 31, 58
- Folate metabolism: 29, 30
- Pyruvate metabolism: 29, 46
- Ubiquinone and other terpenoid-quinone biosynthesis: 24, 10
- Methionine and cysteine metabolism: 24, 32
- Pentose phosphate pathway: 24, 32
- Fatty acid oxidation: 23, 18
- Pyrimidine synthesis: 23, 15
- Citric acid cycle: 22, 32
- Glycine, serine, alanine, and threonine metabolism: 22, 31
- Reactions with no subsystem: 19, 31
- Peptide metabolism: 18, 4
- Flavonoid, isoflavonoid, and polyphenol metabolism: 16, 16
- Miscellaneous: 14, 26
- Fructose and mannose metabolism: 14, 26
- Thiamine metabolism: 14, 27
- Pyrimidine catabolism: 13, 15
- Purine catabolism: 13, 15
- Tryptophan metabolism: 13, 21
- Aminosugar metabolism: 13, 18
- Histidine metabolism: 13, 21
- Starch and sucrose metabolism: 13, 6
- Lysine metabolism: 12, 17
- CoA synthesis: 12, 13
- Phenylalanine metabolism: 12, 14
- NAD metabolism: 12, 11
- Vitamin B12 metabolism: 11, 9
- Purine synthesis: 11, 14
- Alanine and aspartate metabolism: 11, 9
- Vitamin B2 metabolism: 11, 13
- Propanoate metabolism: 10, 16
- Glutathione metabolism: 10, 12
- Pentose and glucuronate interconversions: 10, 15
- Glutamate metabolism: 10, 13
- Biotin metabolism: 10, 12
- Terpenoid backbone biosynthesis: 10, 10
- Heme synthesis: 10, 10
- Urea cycle: 9, 14
- Sulfur metabolism: 9, 17
- Beta-alanine metabolism: 8, 16
- Glyoxylate and dicarboxylate metabolism: 7, 13
- Butanoate metabolism: 7, 11
- Tyrosine metabolism: 7, 13
- Vitamin B6 metabolism: 7, 10
- Drug metabolism: 7, 5
- Squalene and cholesterol synthesis: 7, 17
- Galactose metabolism: 6, 11
- Inositol phosphate metabolism: 6, 6
- Nucleotide salvage pathway: 4, 7
- Phenylpropanoid biosynthesis: 4, 2
- Nucleotide sugar metabolism: 4, 7
- Cholesterol metabolism: 4, 4
- O-glycan degradation: 4, 1
- Vitamin A metabolism: 4, 7
- Selenoamino acid metabolism: 4, 7
- Unassigned: 4, 7
- Tetrahydrobiopterin metabolism: 3, 3
- Bile acid metabolism: 3, 7
- Sphingolipid metabolism: 3, 3
- Fatty acid biosynthesis: 3, 3
- Naphthalene degradation: 3, 1
- ROS detoxification: 3, 7
- Polycyclic aromatic hydrocarbon degradation: 2, 1
- Benzoate degradation: 2, 2
- Zeatin biosynthesis: 2, 2
- D-Arginine and D-ornithine metabolism: 2, 1
- Toluene degradation: 2, 4
- Aminobenzoate degradation: 2, 4
- Methane metabolism: 2, 2
- Plant polysaccharide degradation: 2, 2
- N-glycan degradation: 2, 1
- Atrazine degradation: 2, 3
- C5-branched dibasic acid metabolism: 2, 4
- Oxidative phosphorylation: 2, 6
- tRNA Charging: 2, 3
- Geraniol degradation: 2, 5
- Bile acid synthesis: 2, 5
- Taurine and hypotaurine metabolism: 2, 3
- Histone phosphorylation: 2, 4
- Limonene and pinene degradation: 2, 2
- Nitrogen metabolism: 2, 1
- Isoquinoline alkaloid biosynthesis: 2, 3
- Others: 2, 4
- Indole alkaloid biosynthesis: 1, 1
- Steroid metabolism: 1, 3
- Nicotine degradation: 1, 1
- Arachidonic acid metabolism: 1, 2
- Biosynthesis of siderophore group nonribosomal peptides: 1, 1
- Lipopolysaccharide biosynthesis: 1, 2
- Cyanoamino acid metabolism: 1, 4
- Lipoate metabolism: 1, 1